Nicotinate and nicotinamide metabolism in Achromobacter insuavis
Subsystem of unknown_taxon_SEED_model (opencobra/COBRA.papers), a genome-scale metabolic model of Achromobacter insuavis. It holds 16 reactions and 14 genes.
The model file names no subsystems; reactions are grouped by the subsystem or pathway that their identifiers have in BiGG, VMH, KEGG or MetaCyc, so a group may be only a fragment of its pathway.

1. Nicotinamide ribonucleotide phosphohydrolase, EC 3.1.3.5
   H2O + Nicotinamide ribonucleotide -> Phosphate + N-Ribosylnicotinamide  (cytosol_0)
   Genes: Achromobacter_insuavis_AXX_A__.RAST.CDS.4335 or Achromobacter_insuavis_AXX_A__.RAST.CDS.2422

2. N-Ribosylnicotinamide:orthophosphate ribosyltransferase, EC 2.4.2.1
   Phosphate + N-Ribosylnicotinamide <-> H+ + Nicotinamide + Ribose 1-phosphate  (cytosol_0)
   Genes: Achromobacter_insuavis_AXX_A__.RAST.CDS.4603

3. nicotinamide D ribonucleotide diphosphate phospho alpha D ribosyltransferase, EC 2.4.2.12
   PPi + Nicotinamide ribonucleotide <-> PRPP + Nicotinamide  (cytosol_0)
   Genes: Achromobacter_insuavis_AXX_A__.RAST.CDS.4674

4. Nicotinate nucleotide pyrophosphate phosphoribosyltransferase carboxylating, EC 2.4.2.19
   H+ + PRPP + Quinolinate -> CO2 + PPi + Nicotinate ribonucleotide  (cytosol_0)
   Genes: Achromobacter_insuavis_AXX_A__.RAST.CDS.2878

5. Nicotinate D-ribonucleotide phosphohydrolase, EC 3.1.3.5
   H2O + Nicotinate ribonucleotide -> Phosphate + Nicotinate D-ribonucleoside  (cytosol_0)
   Genes: Achromobacter_insuavis_AXX_A__.RAST.CDS.2422 or Achromobacter_insuavis_AXX_A__.RAST.CDS.4335

6. Nicotinate D-ribonucleoside:orthophosphate ribosyltransferase, EC 2.4.2.1
   Phosphate + Nicotinate D-ribonucleoside <-> H+ + Niacin + Ribose 1-phosphate  (cytosol_0)
   Genes: Achromobacter_insuavis_AXX_A__.RAST.CDS.4603

7. Nicotinate D ribonucleotide diphosphate phosphoribosyltransferase, EC 2.4.2.11
   PPi + Nicotinate ribonucleotide <-> PRPP + Niacin  (cytosol_0)
   Genes: Achromobacter_insuavis_AXX_A__.RAST.CDS.3495

8. ATP:nicotinamide-nucleotide adenylyltransferase, EC 2.7.7.1, 2.7.7.18
   ATP + Nicotinate ribonucleotide <-> PPi + Deamido-NAD  (cytosol_0)
   Genes: Achromobacter_insuavis_AXX_A__.RAST.CDS.3985

9. Deamido-NAD+:L-glutamine amido-ligase (AMP-forming), EC 6.3.5.1
   H2O + ATP + L-Glutamine + Deamido-NAD -> NAD + PPi + AMP + L-Glutamate + 2 H+  (cytosol_0)
   Genes: Achromobacter_insuavis_AXX_A__.RAST.CDS.4427

10. deamido NAD plus ammonia ligase AMP forming, EC 6.3.1.5, 6.3.5.1
   ATP + NH3 + Deamido-NAD -> NAD + PPi + AMP + 2 H+  (cytosol_0)
   Genes: Achromobacter_insuavis_AXX_A__.RAST.CDS.4427

11. Nicotinamide amidohydrolase, EC 3.5.1.19, 3.5.1.4
   H2O + Nicotinamide -> NH3 + Niacin  (cytosol_0)
   Genes: Achromobacter_insuavis_AXX_A__.RAST.CDS.1953

12. L-aspartate:NAD+ oxidoreductase (deaminating), EC 1.4.1.21
   NAD + L-Aspartate -> NADH + 2 H+ + Iminoaspartate  (cytosol_0)
   Genes: Achromobacter_insuavis_AXX_A__.RAST.CDS.6207

13. glycerone phosphate iminosuccinate alkyltransferase cyclizing, EC 2.5.1.72
   Iminoaspartate + Glycerone-phosphate -> 2 H2O + Quinolinate + Phosphate  (cytosol_0)
   Genes: unknown gene

14. NADPH:NAD+ oxidoreductase (B-specific), EC 1.6.1.1, 1.6.1.2, 1.6.1.3
   NAD + NADPH <-> NADH + NADP  (cytosol_0)
   Genes: (Achromobacter_insuavis_AXX_A__.RAST.CDS.3851 or Achromobacter_insuavis_AXX_A__.RAST.CDS.3852) or Achromobacter_insuavis_AXX_A__.RAST.CDS.3850

15. L-aspartate:NADP+ oxidoreductase (deaminating), EC 1.4.1.21
   NADP + L-Aspartate -> NADPH + 2 H+ + Iminoaspartate  (cytosol_0)
   Genes: Achromobacter_insuavis_AXX_A__.RAST.CDS.6207

16. ATP:NAD+ 2'-phosphotransferase, EC 2.7.1.23
   ATP + NAD <-> NADP + ADP + H+  (cytosol_0)
   Genes: Achromobacter_insuavis_AXX_A__.RAST.CDS.3244